SRR9274651.asm1 (Gibbons-Lab/2021_microbiome_course_data): Tyrosine, Tryptophan, and Phenylalanine Metabolism
Organism: an organism or community that the file does not name
20 reactions and 22 genes.
The model file names no subsystems; reactions are grouped by the subsystem or pathway that their identifiers have in BiGG, VMH, KEGG or MetaCyc, so a group may be only a fragment of its pathway.

reaction | equation | compartment | EC | gene rule | PMID
3-deoxy-D-arabino-heptulosonate 7-phosphate synthetase | D-Erythrose 4-phosphate + H2O + Phosphoenolpyruvate → 2-Dehydro-3-deoxy-D-arabino-heptonate 7-phosphate + Phosphate | cytosol | 2.5.1.54 | k141_1_399 or k141_1_400 | -
3-dehydroquinate synthase | 2-Dehydro-3-deoxy-D-arabino-heptonate 7-phosphate → 3-Dehydroquinate + Phosphate | cytosol | 4.2.3.4 | k141_12_192 | -
3-dehydroquinate dehydratase, irreversible | 3-Dehydroquinate → 3-Dehydroshikimate + H2O | cytosol | 4.2.1.10 | k141_12_191 or k141_12_192 or k141_1_76 | -
Shikimate dehydrogenase | 3-Dehydroshikimate + H+ + NADPH ⇌ NADP+ + Shikimate | cytosol | 1.1.1.25, 1.1.1.282 | k141_12_192 or k141_12_38 | -
Shikimate kinase | ATP + Shikimate → ADP + H+ + Shikimate 5-phosphate | cytosol | 2.7.1.71 | k141_12_192 | -
3-phosphoshikimate 1-carboxyvinyltransferase | Phosphoenolpyruvate + Shikimate 5-phosphate ⇌ 5-O-(1-Carboxyvinyl)-3-phosphoshikimate + Phosphate | cytosol | 2.5.1.19 | k141_10_96 or k141_12_192 or k141_12_213 | -
Chorismate synthase | 5-O-(1-Carboxyvinyl)-3-phosphoshikimate → Chorismate + Phosphate | cytosol | 4.2.3.5 | k141_12_193 | -
Anthranilate synthase | Chorismate + L-Glutamine → Anthranilate + L-Glutamate + H+ + Pyruvate | cytosol | 4.1.3.27 | k141_12_104 or k141_1_160 or (k141_10_50 and k141_12_104) or (k141_12_104 and k141_1_160) | -
Anthranilate phosphoribosyltransferase | Anthranilate + 5-Phospho-alpha-D-ribose 1-diphosphate → Diphosphate + N-(5-Phospho-D-ribosyl)anthranilate | cytosol | 2.4.2.18 | k141_10_50 or k141_12_104 or k141_1_160 | -
Phosphoribosylanthranilate isomerase (irreversible) | N-(5-Phospho-D-ribosyl)anthranilate → 1-(2-Carboxyphenylamino)-1-deoxy-D-ribulose 5-phosphate | cytosol | 5.3.1.24 | k141_10_161 | -
Indole-3-glycerol-phosphate synthase | 1-(2-Carboxyphenylamino)-1-deoxy-D-ribulose 5-phosphate + H+ → C'-(3-Indolyl)-glycerol 3-phosphate + CO2 + H2O | cytosol | 4.1.1.48 | k141_12_103 or k141_1_160 | -
Tryptophan synthase (indoleglycerol phosphate) | C'-(3-Indolyl)-glycerol 3-phosphate + L-Serine → Glyceraldehyde 3-phosphate + H2O + L-Tryptophan | cytosol | 4.2.1.20 | k141_12_102 or k141_12_103 or (k141_12_102 and k141_12_103) | -
Tryptophan synthase (indoleglycerol phosphate) | C'-(3-Indolyl)-glycerol 3-phosphate → Glyceraldehyde 3-phosphate + Indole | cytosol | 4.1.2.8, 4.2.1.20 | k141_12_102 or k141_12_103 or (k141_12_102 and k141_12_103) | -
Tryptophan synthase (indole) | Indole + L-Serine → H2O + L-Tryptophan | cytosol | 4.2.1.122, 4.2.1.20 | k141_12_103 or (k141_12_102 and k141_12_103) | -
Phenylalanine transaminase | 2-Oxoglutarate + L-Phenylalanine ⇌ L-Glutamate + Phenylpyruvate | cytosol | 2.6.1.1, 2.6.1.5, 2.6.1.57, 2.6.1.9 | k141_10_165 or k141_10_274 or k141_12_45 or k141_1_321 or k141_1_371 | -
Tyrosine transaminase | 2-Oxoglutarate + L-Tyrosine ⇌ 3-(4-Hydroxyphenyl)pyruvate + L-Glutamate | cytosol | 2.6.1.1, 2.6.1.5, 2.6.1.57, 2.6.1.9 | k141_10_165 or k141_10_274 or k141_12_45 or k141_1_321 or k141_1_371 | -
Tyrosine transaminase  irreversible | 3-(4-Hydroxyphenyl)pyruvate + L-Glutamate → 2-Oxoglutarate + L-Tyrosine | cytosol | 2.6.1.1, 2.6.1.5, 2.6.1.57, 2.6.1.9 | k141_1_371 | -
Chorismate mutase | Chorismate → Prephenate | cytosol | 5.4.99.5 | k141_1_63 | -
Prephenate dehydrogenase | NAD+ + Prephenate → 3-(4-Hydroxyphenyl)pyruvate + CO2 + NADH | cytosol | 1.3.1.12 | k141_10_96 or k141_1_63 | -
Prephenate dehydratase | H+ + Prephenate → CO2 + H2O + Phenylpyruvate | cytosol | 4.2.1.51, 4.2.1.91 | k141_10_97 | -

Genes: k141_10_50, k141_12_104, k141_1_160, k141_1_63, k141_12_193, k141_1_399, k141_1_400, k141_12_192, k141_12_191, k141_1_76, k141_12_103, k141_10_165, k141_10_274, k141_12_45, k141_1_321, k141_1_371, k141_10_96, k141_10_97, k141_10_161, k141_12_213, k141_12_38, k141_12_102